One subsystem of modelKMX_PH20 (edkerk/pcSecYeastSpecies), a genome-scale metabolic model of an organism or community that the file does not name: 21473 reactions and 269 genes (part 6 of 102).
The model file names no subsystems; reactions are grouped by the subsystem or pathway that their identifiers have in BiGG, VMH, KEGG or MetaCyc, so a group may be only a fragment of its pathway.

- H2O[endoplasmic reticulum] + GTP [endoplasmic reticulum] + KLMA_10353 [endoplasmic reticulum] -> H+[endoplasmic reticulum] + GDP [endoplasmic reticulum] + phosphate [endoplasmic reticulum] + KLMA_10353_COP_coated [endoplasmic reticulum]. KLMA_10353_COPII_TransM_ERGL1B_sec_Sec12p_Sar1p_Sec23p_Sec24p_Bet1p_Bos1p_complex Pre budding complex forming for soluble proteins, no gene assigned.
- KLMA_10353_COP_coated [endoplasmic reticulum] -> KLMA 10353 COP coated [cytoplasm]. KLMA_10353_COPII_common_ERGLA_Sec12p_Sar1p_Sec23p_Sec24p_Erv29p COPII formation, no gene assigned.
- H2O [cytoplasm] + GTP [cytoplasm] + KLMA 10353 COP coated [cytoplasm] -> H+ [cytoplasm] + phosphate [cytoplasm] + GDP [cytoplasm] + KLMA_10353[Golgi] [Golgi]. KLMA_10353_COPII_common_ERGLA_Ypt1p_Uso1p_bug1p_Bet3p_Bet5p_Trs20p_Trs23p_Trs31p_Trs33p COPII fusion, no gene assigned.
- 2 H2O[endoplasmic reticulum] + KLMA_10370_OG_M1_M9_misf_G1 [endoplasmic reticulum] -> 2 D-mannose [endoplasmic reticulum] + KLMA_10370_OG_M1_M9_misf_G2 [endoplasmic reticulum]. KLMA_10370_OG_M1_M9_ER demanosylation_s_ERAD3A_sec_Mns1p_complex, no gene assigned.
- 2 H2O[endoplasmic reticulum] + KLMA_10370_OG_M1_M9_misf_G2 [endoplasmic reticulum] -> 2 D-mannose [endoplasmic reticulum] + KLMA_10370_OG_M1_M9_misf_G3 [endoplasmic reticulum]. KLMA_10370_OG_M1_M9_ERNG_FL_NG_Htm1p_Pdi1P complex ER demanosylation, no gene assigned.
- 110 H2O[endoplasmic reticulum] + 110 ATP [endoplasmic reticulum] + KLMA_10370_OG_M1_M9_misf2 [endoplasmic reticulum] -> 110 H+[endoplasmic reticulum] + 110 phosphate [endoplasmic reticulum] + 110 ADP [endoplasmic reticulum] + KLMA_10370_OG_M1_M9_misfolding_acc [endoplasmic reticulum]. KLMA 10370 OG M1 M9 cycle accumulation sec acc kar2p complex, no gene assigned.
- 14 H2O[endoplasmic reticulum] + 14 ATP [endoplasmic reticulum] + KLMA_10386 [endoplasmic reticulum] -> 14 H+[endoplasmic reticulum] + 14 phosphate [endoplasmic reticulum] + 14 ADP [endoplasmic reticulum] + KLMA_10386_misf [endoplasmic reticulum]. KLMA 10386 ERAD misfold sec Kar2p complex, no gene assigned.
- 140 H2O[endoplasmic reticulum] + 140 ATP [endoplasmic reticulum] + KLMA_10386_misf2 [endoplasmic reticulum] -> 140 H+[endoplasmic reticulum] + 140 phosphate [endoplasmic reticulum] + 140 ADP [endoplasmic reticulum] + KLMA_10386_misfolding_acc [endoplasmic reticulum]. KLMA 10386 cycle accumulation sec acc kar2p complex, no gene assigned.
- H2O[endoplasmic reticulum] + GTP [endoplasmic reticulum] + KLMA_10386 [endoplasmic reticulum] -> H+[endoplasmic reticulum] + GDP [endoplasmic reticulum] + phosphate [endoplasmic reticulum] + KLMA_10386_COP_coated [endoplasmic reticulum]. KLMA_10386_COPII_TransM_ERGL1B_sec_Sec12p_Sar1p_Sec23p_Sec24p_Bet1p_Bos1p_complex Pre budding complex forming for soluble proteins, no gene assigned.
- KLMA_10386_COP_coated [endoplasmic reticulum] -> KLMA 10386 COP coated [cytoplasm]. KLMA_10386_COPII_common_ERGLA_Sec12p_Sar1p_Sec23p_Sec24p_Erv29p COPII formation, no gene assigned.
- H2O [cytoplasm] + GTP [cytoplasm] + KLMA 10386 COP coated [cytoplasm] -> H+ [cytoplasm] + phosphate [cytoplasm] + GDP [cytoplasm] + KLMA_10386[Golgi] [Golgi]. KLMA_10386_COPII_common_ERGLA_Ypt1p_Uso1p_bug1p_Bet3p_Bet5p_Trs20p_Trs23p_Trs31p_Trs33p COPII fusion, no gene assigned.
- 15 H2O[endoplasmic reticulum] + 15 ATP [endoplasmic reticulum] + KLMA_10394 [endoplasmic reticulum] -> 15 H+[endoplasmic reticulum] + 15 phosphate [endoplasmic reticulum] + 15 ADP [endoplasmic reticulum] + KLMA_10394_misf [endoplasmic reticulum]. KLMA 10394 ERAD misfold sec Kar2p complex, no gene assigned.
- 150 H2O[endoplasmic reticulum] + 150 ATP [endoplasmic reticulum] + KLMA_10394_misf2 [endoplasmic reticulum] -> 150 H+[endoplasmic reticulum] + 150 phosphate [endoplasmic reticulum] + 150 ADP [endoplasmic reticulum] + KLMA_10394_misfolding_acc [endoplasmic reticulum]. KLMA 10394 cycle accumulation sec acc kar2p complex, no gene assigned.
- H2O[endoplasmic reticulum] + GTP [endoplasmic reticulum] + KLMA_10394 [endoplasmic reticulum] -> H+[endoplasmic reticulum] + GDP [endoplasmic reticulum] + phosphate [endoplasmic reticulum] + KLMA_10394_COP_coated [endoplasmic reticulum]. KLMA_10394_COPII_TransM_ERGL1B_sec_Sec12p_Sar1p_Sec23p_Sec24p_Bet1p_Bos1p_complex Pre budding complex forming for soluble proteins, no gene assigned.
- KLMA_10394_COP_coated [endoplasmic reticulum] -> KLMA 10394 COP coated [cytoplasm]. KLMA_10394_COPII_common_ERGLA_Sec12p_Sar1p_Sec23p_Sec24p_Erv29p COPII formation, no gene assigned.
- H2O [cytoplasm] + GTP [cytoplasm] + KLMA 10394 COP coated [cytoplasm] -> H+ [cytoplasm] + phosphate [cytoplasm] + GDP [cytoplasm] + KLMA_10394[Golgi] [Golgi]. KLMA_10394_COPII_common_ERGLA_Ypt1p_Uso1p_bug1p_Bet3p_Bet5p_Trs20p_Trs23p_Trs31p_Trs33p COPII fusion, no gene assigned.
- 19 H2O[endoplasmic reticulum] + 19 ATP [endoplasmic reticulum] + KLMA_10402 [endoplasmic reticulum] -> 19 H+[endoplasmic reticulum] + 19 phosphate [endoplasmic reticulum] + 19 ADP [endoplasmic reticulum] + KLMA_10402_misf [endoplasmic reticulum]. KLMA 10402 ERAD misfold sec Kar2p complex, no gene assigned.
- 190 H2O[endoplasmic reticulum] + 190 ATP [endoplasmic reticulum] + KLMA_10402_misf2 [endoplasmic reticulum] -> 190 H+[endoplasmic reticulum] + 190 phosphate [endoplasmic reticulum] + 190 ADP [endoplasmic reticulum] + KLMA_10402_misfolding_acc [endoplasmic reticulum]. KLMA 10402 cycle accumulation sec acc kar2p complex, no gene assigned.
- H2O[endoplasmic reticulum] + GTP [endoplasmic reticulum] + KLMA_10402 [endoplasmic reticulum] -> H+[endoplasmic reticulum] + GDP [endoplasmic reticulum] + phosphate [endoplasmic reticulum] + KLMA_10402_COP_coated [endoplasmic reticulum]. KLMA_10402_COPII_TransM_ERGL1B_sec_Sec12p_Sar1p_Sec23p_Sec24p_Bet1p_Bos1p_complex Pre budding complex forming for soluble proteins, no gene assigned.
- KLMA_10402_COP_coated [endoplasmic reticulum] -> KLMA 10402 COP coated [cytoplasm]. KLMA_10402_COPII_common_ERGLA_Sec12p_Sar1p_Sec23p_Sec24p_Erv29p COPII formation, no gene assigned.
- H2O [cytoplasm] + GTP [cytoplasm] + KLMA 10402 COP coated [cytoplasm] -> H+ [cytoplasm] + phosphate [cytoplasm] + GDP [cytoplasm] + KLMA_10402[Golgi] [Golgi]. KLMA_10402_COPII_common_ERGLA_Ypt1p_Uso1p_bug1p_Bet3p_Bet5p_Trs20p_Trs23p_Trs31p_Trs33p COPII fusion, no gene assigned.
- 13 H2O[endoplasmic reticulum] + 13 ATP [endoplasmic reticulum] + KLMA_10475 [endoplasmic reticulum] -> 13 H+[endoplasmic reticulum] + 13 phosphate [endoplasmic reticulum] + 13 ADP [endoplasmic reticulum] + KLMA_10475_misf [endoplasmic reticulum]. KLMA 10475 ERAD misfold sec Kar2p complex, no gene assigned.
- 130 H2O[endoplasmic reticulum] + 130 ATP [endoplasmic reticulum] + KLMA_10475_misf2 [endoplasmic reticulum] -> 130 H+[endoplasmic reticulum] + 130 phosphate [endoplasmic reticulum] + 130 ADP [endoplasmic reticulum] + KLMA_10475_misfolding_acc [endoplasmic reticulum]. KLMA 10475 cycle accumulation sec acc kar2p complex, no gene assigned.
- H2O[endoplasmic reticulum] + GTP [endoplasmic reticulum] + KLMA_10475 [endoplasmic reticulum] -> H+[endoplasmic reticulum] + GDP [endoplasmic reticulum] + phosphate [endoplasmic reticulum] + KLMA_10475_COP_coated [endoplasmic reticulum]. KLMA_10475_COPII_TransM_ERGL1B_sec_Sec12p_Sar1p_Sec23p_Sec24p_Bet1p_Bos1p_complex Pre budding complex forming for soluble proteins, no gene assigned.
- KLMA_10475_COP_coated [endoplasmic reticulum] -> KLMA 10475 COP coated [cytoplasm]. KLMA_10475_COPII_common_ERGLA_Sec12p_Sar1p_Sec23p_Sec24p_Erv29p COPII formation, no gene assigned.
- H2O [cytoplasm] + GTP [cytoplasm] + KLMA 10475 COP coated [cytoplasm] -> H+ [cytoplasm] + phosphate [cytoplasm] + GDP [cytoplasm] + KLMA_10475[Golgi] [Golgi]. KLMA_10475_COPII_common_ERGLA_Ypt1p_Uso1p_bug1p_Bet3p_Bet5p_Trs20p_Trs23p_Trs31p_Trs33p COPII fusion, no gene assigned.
- 3 H2O[endoplasmic reticulum] + KLMA_10498_M9_misf_G1 [endoplasmic reticulum] -> 3 D-mannose [endoplasmic reticulum] + KLMA_10498_M9_misf_G2 [endoplasmic reticulum]. KLMA_10498_M9_ER demanosylation_s_ERAD3A_sec_Mns1p_complex, no gene assigned.
- 3 H2O[endoplasmic reticulum] + KLMA_10498_M9_misf_G2 [endoplasmic reticulum] -> 3 D-mannose [endoplasmic reticulum] + KLMA_10498_M9_misf_G3 [endoplasmic reticulum]. KLMA_10498_M9_ERNG_FL_NG_Htm1p_Pdi1P complex ER demanosylation, no gene assigned.
- 140 H2O[endoplasmic reticulum] + 140 ATP [endoplasmic reticulum] + KLMA_10498_M9_misf2 [endoplasmic reticulum] -> 140 H+[endoplasmic reticulum] + 140 phosphate [endoplasmic reticulum] + 140 ADP [endoplasmic reticulum] + KLMA_10498_M9_misfolding_acc [endoplasmic reticulum]. KLMA 10498 M9 cycle accumulation sec acc kar2p complex, no gene assigned.
- 18 H2O[endoplasmic reticulum] + 18 ATP [endoplasmic reticulum] + KLMA_10506 [endoplasmic reticulum] -> 18 H+[endoplasmic reticulum] + 18 phosphate [endoplasmic reticulum] + 18 ADP [endoplasmic reticulum] + KLMA_10506_misf [endoplasmic reticulum]. KLMA 10506 ERAD misfold sec Kar2p complex, no gene assigned.
- 180 H2O[endoplasmic reticulum] + 180 ATP [endoplasmic reticulum] + KLMA_10506_misf2 [endoplasmic reticulum] -> 180 H+[endoplasmic reticulum] + 180 phosphate [endoplasmic reticulum] + 180 ADP [endoplasmic reticulum] + KLMA_10506_misfolding_acc [endoplasmic reticulum]. KLMA 10506 cycle accumulation sec acc kar2p complex, no gene assigned.
- H2O[endoplasmic reticulum] + GTP [endoplasmic reticulum] + KLMA_10506 [endoplasmic reticulum] -> H+[endoplasmic reticulum] + GDP [endoplasmic reticulum] + phosphate [endoplasmic reticulum] + KLMA_10506_COP_coated [endoplasmic reticulum]. KLMA_10506_COPII_TransM_ERGL1B_sec_Sec12p_Sar1p_Sec23p_Sec24p_Bet1p_Bos1p_complex Pre budding complex forming for soluble proteins, no gene assigned.
- KLMA_10506_COP_coated [endoplasmic reticulum] -> KLMA 10506 COP coated [cytoplasm]. KLMA_10506_COPII_common_ERGLA_Sec12p_Sar1p_Sec23p_Sec24p_Erv29p COPII formation, no gene assigned.
- H2O [cytoplasm] + GTP [cytoplasm] + KLMA 10506 COP coated [cytoplasm] -> H+ [cytoplasm] + phosphate [cytoplasm] + GDP [cytoplasm] + KLMA_10506[Golgi] [Golgi]. KLMA_10506_COPII_common_ERGLA_Ypt1p_Uso1p_bug1p_Bet3p_Bet5p_Trs20p_Trs23p_Trs31p_Trs33p COPII fusion, no gene assigned.
- H2O[endoplasmic reticulum] + KLMA_10508_M9_misf_G1 [endoplasmic reticulum] -> D-mannose [endoplasmic reticulum] + KLMA_10508_M9_misf_G2 [endoplasmic reticulum]. KLMA_10508_M9_ER demanosylation_s_ERAD3A_sec_Mns1p_complex, no gene assigned.
- H2O[endoplasmic reticulum] + KLMA_10508_M9_misf_G2 [endoplasmic reticulum] -> D-mannose [endoplasmic reticulum] + KLMA_10508_M9_misf_G3 [endoplasmic reticulum]. KLMA_10508_M9_ERNG_FL_NG_Htm1p_Pdi1P complex ER demanosylation, no gene assigned.
- 150 H2O[endoplasmic reticulum] + 150 ATP [endoplasmic reticulum] + KLMA_10508_M9_misf2 [endoplasmic reticulum] -> 150 H+[endoplasmic reticulum] + 150 phosphate [endoplasmic reticulum] + 150 ADP [endoplasmic reticulum] + KLMA_10508_M9_misfolding_acc [endoplasmic reticulum]. KLMA 10508 M9 cycle accumulation sec acc kar2p complex, no gene assigned.
- H2O[endoplasmic reticulum] + KLMA_10516_M9_misf_G1 [endoplasmic reticulum] -> D-mannose [endoplasmic reticulum] + KLMA_10516_M9_misf_G2 [endoplasmic reticulum]. KLMA_10516_M9_ER demanosylation_s_ERAD3A_sec_Mns1p_complex, no gene assigned.
- H2O[endoplasmic reticulum] + KLMA_10516_M9_misf_G2 [endoplasmic reticulum] -> D-mannose [endoplasmic reticulum] + KLMA_10516_M9_misf_G3 [endoplasmic reticulum]. KLMA_10516_M9_ERNG_FL_NG_Htm1p_Pdi1P complex ER demanosylation, no gene assigned.
- 100 H2O[endoplasmic reticulum] + 100 ATP [endoplasmic reticulum] + KLMA_10516_M9_misf2 [endoplasmic reticulum] -> 100 H+[endoplasmic reticulum] + 100 phosphate [endoplasmic reticulum] + 100 ADP [endoplasmic reticulum] + KLMA_10516_M9_misfolding_acc [endoplasmic reticulum]. KLMA 10516 M9 cycle accumulation sec acc kar2p complex, no gene assigned.
- 12 H2O[endoplasmic reticulum] + KLMA_10518_OG_M1_M9_misf_G1 [endoplasmic reticulum] -> 12 D-mannose [endoplasmic reticulum] + KLMA_10518_OG_M1_M9_misf_G2 [endoplasmic reticulum]. KLMA_10518_OG_M1_M9_ER demanosylation_s_ERAD3A_sec_Mns1p_complex, no gene assigned.
- 12 H2O[endoplasmic reticulum] + KLMA_10518_OG_M1_M9_misf_G2 [endoplasmic reticulum] -> 12 D-mannose [endoplasmic reticulum] + KLMA_10518_OG_M1_M9_misf_G3 [endoplasmic reticulum]. KLMA_10518_OG_M1_M9_ERNG_FL_NG_Htm1p_Pdi1P complex ER demanosylation, no gene assigned.
- 6-O-2-O-alpha-D-mannosyl-(1-2)-{alpha-D-mannosyl-2-O-((2-aminoethyl)phosphoryl)-(1-2)-alpha-D-mannosyl-(1-6)-2-O-((2-aminoethyl)phosphoryl)-alpha-D-mannosyl-(1-4)-alpha-D-glucosaminyl}-O-inositol-P-ceramide C (C26) [endoplasmic reticulum] + KLMA_20085 [endoplasmic reticulum] -> H2O[endoplasmic reticulum] + KLMA_20085_GPI_G6 [endoplasmic reticulum]. KLMA_20085_GPI_GPI transfer using sugar and lipid dispatched from misfolded GPI protein_GPIR_complex, no gene assigned.
- 140 H2O[endoplasmic reticulum] + 140 ATP [endoplasmic reticulum] + KLMA_10518_OG_M1_M9_misf2 [endoplasmic reticulum] -> 140 H+[endoplasmic reticulum] + 140 phosphate [endoplasmic reticulum] + 140 ADP [endoplasmic reticulum] + KLMA_10518_OG_M1_M9_misfolding_acc [endoplasmic reticulum]. KLMA 10518 OG M1 M9 cycle accumulation sec acc kar2p complex, no gene assigned.
- 15 H2O[endoplasmic reticulum] + 15 ATP [endoplasmic reticulum] + KLMA_10519 [endoplasmic reticulum] -> 15 H+[endoplasmic reticulum] + 15 phosphate [endoplasmic reticulum] + 15 ADP [endoplasmic reticulum] + KLMA_10519_misf [endoplasmic reticulum]. KLMA 10519 ERAD misfold sec Kar2p complex, no gene assigned.
- 150 H2O[endoplasmic reticulum] + 150 ATP [endoplasmic reticulum] + KLMA_10519_misf2 [endoplasmic reticulum] -> 150 H+[endoplasmic reticulum] + 150 phosphate [endoplasmic reticulum] + 150 ADP [endoplasmic reticulum] + KLMA_10519_misfolding_acc [endoplasmic reticulum]. KLMA 10519 cycle accumulation sec acc kar2p complex, no gene assigned.
- H2O[endoplasmic reticulum] + GTP [endoplasmic reticulum] + KLMA_10519 [endoplasmic reticulum] -> H+[endoplasmic reticulum] + GDP [endoplasmic reticulum] + phosphate [endoplasmic reticulum] + KLMA_10519_COP_coated [endoplasmic reticulum]. KLMA_10519_COPII_TransM_ERGL1B_sec_Sec12p_Sar1p_Sec23p_Sec24p_Bet1p_Bos1p_complex Pre budding complex forming for soluble proteins, no gene assigned.
- KLMA_10519_COP_coated [endoplasmic reticulum] -> KLMA 10519 COP coated [cytoplasm]. KLMA_10519_COPII_common_ERGLA_Sec12p_Sar1p_Sec23p_Sec24p_Erv29p COPII formation, no gene assigned.
- H2O [cytoplasm] + GTP [cytoplasm] + KLMA 10519 COP coated [cytoplasm] -> H+ [cytoplasm] + phosphate [cytoplasm] + GDP [cytoplasm] + KLMA_10519[Golgi] [Golgi]. KLMA_10519_COPII_common_ERGLA_Ypt1p_Uso1p_bug1p_Bet3p_Bet5p_Trs20p_Trs23p_Trs31p_Trs33p COPII fusion, no gene assigned.
- H2O[endoplasmic reticulum] + KLMA_10527_OG_M1_M9_misf_G1 [endoplasmic reticulum] -> D-mannose [endoplasmic reticulum] + KLMA_10527_OG_M1_M9_misf_G2 [endoplasmic reticulum]. KLMA_10527_OG_M1_M9_ER demanosylation_s_ERAD3A_sec_Mns1p_complex, no gene assigned.
- H2O[endoplasmic reticulum] + KLMA_10527_OG_M1_M9_misf_G2 [endoplasmic reticulum] -> D-mannose [endoplasmic reticulum] + KLMA_10527_OG_M1_M9_misf_G3 [endoplasmic reticulum]. KLMA_10527_OG_M1_M9_ERNG_FL_NG_Htm1p_Pdi1P complex ER demanosylation, no gene assigned.
- 90 H2O[endoplasmic reticulum] + 90 ATP [endoplasmic reticulum] + KLMA_10527_OG_M1_M9_misf2 [endoplasmic reticulum] -> 90 H+[endoplasmic reticulum] + 90 phosphate [endoplasmic reticulum] + 90 ADP [endoplasmic reticulum] + KLMA_10527_OG_M1_M9_misfolding_acc [endoplasmic reticulum]. KLMA 10527 OG M1 M9 cycle accumulation sec acc kar2p complex, no gene assigned.
- 15 H2O[endoplasmic reticulum] + 15 ATP [endoplasmic reticulum] + KLMA_10532 [endoplasmic reticulum] -> 15 H+[endoplasmic reticulum] + 15 phosphate [endoplasmic reticulum] + 15 ADP [endoplasmic reticulum] + KLMA_10532_misf [endoplasmic reticulum]. KLMA 10532 ERAD misfold sec Kar2p complex, no gene assigned.
- 150 H2O[endoplasmic reticulum] + 150 ATP [endoplasmic reticulum] + KLMA_10532_misf2 [endoplasmic reticulum] -> 150 H+[endoplasmic reticulum] + 150 phosphate [endoplasmic reticulum] + 150 ADP [endoplasmic reticulum] + KLMA_10532_misfolding_acc [endoplasmic reticulum]. KLMA 10532 cycle accumulation sec acc kar2p complex, no gene assigned.
- H2O[endoplasmic reticulum] + GTP [endoplasmic reticulum] + KLMA_10532 [endoplasmic reticulum] -> H+[endoplasmic reticulum] + GDP [endoplasmic reticulum] + phosphate [endoplasmic reticulum] + KLMA_10532_COP_coated [endoplasmic reticulum]. KLMA_10532_COPII_TransM_ERGL1B_sec_Sec12p_Sar1p_Sec23p_Sec24p_Bet1p_Bos1p_complex Pre budding complex forming for soluble proteins, no gene assigned.
- KLMA_10532_COP_coated [endoplasmic reticulum] -> KLMA 10532 COP coated [cytoplasm]. KLMA_10532_COPII_common_ERGLA_Sec12p_Sar1p_Sec23p_Sec24p_Erv29p COPII formation, no gene assigned.
- H2O [cytoplasm] + GTP [cytoplasm] + KLMA 10532 COP coated [cytoplasm] -> H+ [cytoplasm] + phosphate [cytoplasm] + GDP [cytoplasm] + KLMA_10532[Golgi] [Golgi]. KLMA_10532_COPII_common_ERGLA_Ypt1p_Uso1p_bug1p_Bet3p_Bet5p_Trs20p_Trs23p_Trs31p_Trs33p COPII fusion, no gene assigned.
- H2O[endoplasmic reticulum] + KLMA_10545_M9_misf_G1 [endoplasmic reticulum] -> D-mannose [endoplasmic reticulum] + KLMA_10545_M9_misf_G2 [endoplasmic reticulum]. KLMA_10545_M9_ER demanosylation_s_ERAD3A_sec_Mns1p_complex, no gene assigned.
- H2O[endoplasmic reticulum] + KLMA_10545_M9_misf_G2 [endoplasmic reticulum] -> D-mannose [endoplasmic reticulum] + KLMA_10545_M9_misf_G3 [endoplasmic reticulum]. KLMA_10545_M9_ERNG_FL_NG_Htm1p_Pdi1P complex ER demanosylation, no gene assigned.
- 140 H2O[endoplasmic reticulum] + 140 ATP [endoplasmic reticulum] + KLMA_10545_M9_misf2 [endoplasmic reticulum] -> 140 H+[endoplasmic reticulum] + 140 phosphate [endoplasmic reticulum] + 140 ADP [endoplasmic reticulum] + KLMA_10545_M9_misfolding_acc [endoplasmic reticulum]. KLMA 10545 M9 cycle accumulation sec acc kar2p complex, no gene assigned.
- 2 H2O[endoplasmic reticulum] + KLMA_10546_M9_misf_G1 [endoplasmic reticulum] -> 2 D-mannose [endoplasmic reticulum] + KLMA_10546_M9_misf_G2 [endoplasmic reticulum]. KLMA_10546_M9_ER demanosylation_s_ERAD3A_sec_Mns1p_complex, no gene assigned.
- 2 H2O[endoplasmic reticulum] + KLMA_10546_M9_misf_G2 [endoplasmic reticulum] -> 2 D-mannose [endoplasmic reticulum] + KLMA_10546_M9_misf_G3 [endoplasmic reticulum]. KLMA_10546_M9_ERNG_FL_NG_Htm1p_Pdi1P complex ER demanosylation, no gene assigned.
- 140 H2O[endoplasmic reticulum] + 140 ATP [endoplasmic reticulum] + KLMA_10546_M9_misf2 [endoplasmic reticulum] -> 140 H+[endoplasmic reticulum] + 140 phosphate [endoplasmic reticulum] + 140 ADP [endoplasmic reticulum] + KLMA_10546_M9_misfolding_acc [endoplasmic reticulum]. KLMA 10546 M9 cycle accumulation sec acc kar2p complex, no gene assigned.
- H2O[endoplasmic reticulum] + KLMA_10547_OG_M1_M9_misf_G1 [endoplasmic reticulum] -> D-mannose [endoplasmic reticulum] + KLMA_10547_OG_M1_M9_misf_G2 [endoplasmic reticulum]. KLMA_10547_OG_M1_M9_ER demanosylation_s_ERAD3A_sec_Mns1p_complex, no gene assigned.
- H2O[endoplasmic reticulum] + KLMA_10547_OG_M1_M9_misf_G2 [endoplasmic reticulum] -> D-mannose [endoplasmic reticulum] + KLMA_10547_OG_M1_M9_misf_G3 [endoplasmic reticulum]. KLMA_10547_OG_M1_M9_ERNG_FL_NG_Htm1p_Pdi1P complex ER demanosylation, no gene assigned.
- 140 H2O[endoplasmic reticulum] + 140 ATP [endoplasmic reticulum] + KLMA_10547_OG_M1_M9_misf2 [endoplasmic reticulum] -> 140 H+[endoplasmic reticulum] + 140 phosphate [endoplasmic reticulum] + 140 ADP [endoplasmic reticulum] + KLMA_10547_OG_M1_M9_misfolding_acc [endoplasmic reticulum]. KLMA 10547 OG M1 M9 cycle accumulation sec acc kar2p complex, no gene assigned.
- 5 H2O[endoplasmic reticulum] + KLMA_10559_OG_M1_M9_misf_G1 [endoplasmic reticulum] -> 5 D-mannose [endoplasmic reticulum] + KLMA_10559_OG_M1_M9_misf_G2 [endoplasmic reticulum]. KLMA_10559_OG_M1_M9_ER demanosylation_s_ERAD3A_sec_Mns1p_complex, no gene assigned.
- 5 H2O[endoplasmic reticulum] + KLMA_10559_OG_M1_M9_misf_G2 [endoplasmic reticulum] -> 5 D-mannose [endoplasmic reticulum] + KLMA_10559_OG_M1_M9_misf_G3 [endoplasmic reticulum]. KLMA_10559_OG_M1_M9_ERNG_FL_NG_Htm1p_Pdi1P complex ER demanosylation, no gene assigned.
- 160 H2O[endoplasmic reticulum] + 160 ATP [endoplasmic reticulum] + KLMA_10559_OG_M1_M9_misf2 [endoplasmic reticulum] -> 160 H+[endoplasmic reticulum] + 160 phosphate [endoplasmic reticulum] + 160 ADP [endoplasmic reticulum] + KLMA_10559_OG_M1_M9_misfolding_acc [endoplasmic reticulum]. KLMA 10559 OG M1 M9 cycle accumulation sec acc kar2p complex, no gene assigned.
- 6 H2O[endoplasmic reticulum] + 6 ATP [endoplasmic reticulum] + KLMA_10598 [endoplasmic reticulum] -> 6 H+[endoplasmic reticulum] + 6 phosphate [endoplasmic reticulum] + 6 ADP [endoplasmic reticulum] + KLMA_10598_misf [endoplasmic reticulum]. KLMA 10598 ERAD misfold sec Kar2p complex, no gene assigned.
- 60 H2O[endoplasmic reticulum] + 60 ATP [endoplasmic reticulum] + KLMA_10598_misf2 [endoplasmic reticulum] -> 60 H+[endoplasmic reticulum] + 60 phosphate [endoplasmic reticulum] + 60 ADP [endoplasmic reticulum] + KLMA_10598_misfolding_acc [endoplasmic reticulum]. KLMA 10598 cycle accumulation sec acc kar2p complex, no gene assigned.
- H2O[endoplasmic reticulum] + GTP [endoplasmic reticulum] + KLMA_10598 [endoplasmic reticulum] -> H+[endoplasmic reticulum] + GDP [endoplasmic reticulum] + phosphate [endoplasmic reticulum] + KLMA_10598_COP_coated [endoplasmic reticulum]. KLMA_10598_COPII_TransM_ERGL1B_sec_Sec12p_Sar1p_Sec23p_Sec24p_Bet1p_Bos1p_complex Pre budding complex forming for soluble proteins, no gene assigned.
- KLMA_10598_COP_coated [endoplasmic reticulum] -> KLMA 10598 COP coated [cytoplasm]. KLMA_10598_COPII_common_ERGLA_Sec12p_Sar1p_Sec23p_Sec24p_Erv29p COPII formation, no gene assigned.
- H2O [cytoplasm] + GTP [cytoplasm] + KLMA 10598 COP coated [cytoplasm] -> H+ [cytoplasm] + phosphate [cytoplasm] + GDP [cytoplasm] + KLMA_10598[Golgi] [Golgi]. KLMA_10598_COPII_common_ERGLA_Ypt1p_Uso1p_bug1p_Bet3p_Bet5p_Trs20p_Trs23p_Trs31p_Trs33p COPII fusion, no gene assigned.
- 3 H2O[endoplasmic reticulum] + KLMA_10599_OG_M1_M9_misf_G1 [endoplasmic reticulum] -> 3 D-mannose [endoplasmic reticulum] + KLMA_10599_OG_M1_M9_misf_G2 [endoplasmic reticulum]. KLMA_10599_OG_M1_M9_ER demanosylation_s_ERAD3A_sec_Mns1p_complex, no gene assigned.
- 3 H2O[endoplasmic reticulum] + KLMA_10599_OG_M1_M9_misf_G2 [endoplasmic reticulum] -> 3 D-mannose [endoplasmic reticulum] + KLMA_10599_OG_M1_M9_misf_G3 [endoplasmic reticulum]. KLMA_10599_OG_M1_M9_ERNG_FL_NG_Htm1p_Pdi1P complex ER demanosylation, no gene assigned.
- 140 H2O[endoplasmic reticulum] + 140 ATP [endoplasmic reticulum] + KLMA_10599_OG_M1_M9_misf2 [endoplasmic reticulum] -> 140 H+[endoplasmic reticulum] + 140 phosphate [endoplasmic reticulum] + 140 ADP [endoplasmic reticulum] + KLMA_10599_OG_M1_M9_misfolding_acc [endoplasmic reticulum]. KLMA 10599 OG M1 M9 cycle accumulation sec acc kar2p complex, no gene assigned.
- 3 H2O[endoplasmic reticulum] + KLMA_10635_M9_misf_G1 [endoplasmic reticulum] -> 3 D-mannose [endoplasmic reticulum] + KLMA_10635_M9_misf_G2 [endoplasmic reticulum]. KLMA_10635_M9_ER demanosylation_s_ERAD3A_sec_Mns1p_complex, no gene assigned.
- 3 H2O[endoplasmic reticulum] + KLMA_10635_M9_misf_G2 [endoplasmic reticulum] -> 3 D-mannose [endoplasmic reticulum] + KLMA_10635_M9_misf_G3 [endoplasmic reticulum]. KLMA_10635_M9_ERNG_FL_NG_Htm1p_Pdi1P complex ER demanosylation, no gene assigned.
- 140 H2O[endoplasmic reticulum] + 140 ATP [endoplasmic reticulum] + KLMA_10635_M9_misf2 [endoplasmic reticulum] -> 140 H+[endoplasmic reticulum] + 140 phosphate [endoplasmic reticulum] + 140 ADP [endoplasmic reticulum] + KLMA_10635_M9_misfolding_acc [endoplasmic reticulum]. KLMA 10635 M9 cycle accumulation sec acc kar2p complex, no gene assigned.
- 6 H2O[endoplasmic reticulum] + KLMA_10649_M9_misf_G1 [endoplasmic reticulum] -> 6 D-mannose [endoplasmic reticulum] + KLMA_10649_M9_misf_G2 [endoplasmic reticulum]. KLMA_10649_M9_ER demanosylation_s_ERAD3A_sec_Mns1p_complex, no gene assigned.
- 6 H2O[endoplasmic reticulum] + KLMA_10649_M9_misf_G2 [endoplasmic reticulum] -> 6 D-mannose [endoplasmic reticulum] + KLMA_10649_M9_misf_G3 [endoplasmic reticulum]. KLMA_10649_M9_ERNG_FL_NG_Htm1p_Pdi1P complex ER demanosylation, no gene assigned.
- 140 H2O[endoplasmic reticulum] + 140 ATP [endoplasmic reticulum] + KLMA_10649_M9_misf2 [endoplasmic reticulum] -> 140 H+[endoplasmic reticulum] + 140 phosphate [endoplasmic reticulum] + 140 ADP [endoplasmic reticulum] + KLMA_10649_M9_misfolding_acc [endoplasmic reticulum]. KLMA 10649 M9 cycle accumulation sec acc kar2p complex, no gene assigned.
- 37 H2O[endoplasmic reticulum] + 37 ATP [endoplasmic reticulum] + KLMA_10653 [endoplasmic reticulum] -> 37 H+[endoplasmic reticulum] + 37 phosphate [endoplasmic reticulum] + 37 ADP [endoplasmic reticulum] + KLMA_10653_misf [endoplasmic reticulum]. KLMA 10653 ERAD misfold sec Kar2p complex, no gene assigned.
- 370 H2O[endoplasmic reticulum] + 370 ATP [endoplasmic reticulum] + KLMA_10653_misf2 [endoplasmic reticulum] -> 370 H+[endoplasmic reticulum] + 370 phosphate [endoplasmic reticulum] + 370 ADP [endoplasmic reticulum] + KLMA_10653_misfolding_acc [endoplasmic reticulum]. KLMA 10653 cycle accumulation sec acc kar2p complex, no gene assigned.
- H2O[endoplasmic reticulum] + GTP [endoplasmic reticulum] + KLMA_10653 [endoplasmic reticulum] -> H+[endoplasmic reticulum] + GDP [endoplasmic reticulum] + phosphate [endoplasmic reticulum] + KLMA_10653_COP_coated [endoplasmic reticulum]. KLMA_10653_COPII_TransM_ERGL1B_sec_Sec12p_Sar1p_Sec23p_Sec24p_Bet1p_Bos1p_complex Pre budding complex forming for soluble proteins, no gene assigned.
- KLMA_10653_COP_coated [endoplasmic reticulum] -> KLMA 10653 COP coated [cytoplasm]. KLMA_10653_COPII_common_ERGLA_Sec12p_Sar1p_Sec23p_Sec24p_Erv29p COPII formation, no gene assigned.
- H2O [cytoplasm] + GTP [cytoplasm] + KLMA 10653 COP coated [cytoplasm] -> H+ [cytoplasm] + phosphate [cytoplasm] + GDP [cytoplasm] + KLMA_10653[Golgi] [Golgi]. KLMA_10653_COPII_common_ERGLA_Ypt1p_Uso1p_bug1p_Bet3p_Bet5p_Trs20p_Trs23p_Trs31p_Trs33p COPII fusion, no gene assigned.
- 16 H2O[endoplasmic reticulum] + 16 ATP [endoplasmic reticulum] + KLMA_10654 [endoplasmic reticulum] -> 16 H+[endoplasmic reticulum] + 16 phosphate [endoplasmic reticulum] + 16 ADP [endoplasmic reticulum] + KLMA_10654_misf [endoplasmic reticulum]. KLMA 10654 ERAD misfold sec Kar2p complex, no gene assigned.
- 160 H2O[endoplasmic reticulum] + 160 ATP [endoplasmic reticulum] + KLMA_10654_misf2 [endoplasmic reticulum] -> 160 H+[endoplasmic reticulum] + 160 phosphate [endoplasmic reticulum] + 160 ADP [endoplasmic reticulum] + KLMA_10654_misfolding_acc [endoplasmic reticulum]. KLMA 10654 cycle accumulation sec acc kar2p complex, no gene assigned.
- H2O[endoplasmic reticulum] + GTP [endoplasmic reticulum] + KLMA_10654 [endoplasmic reticulum] -> H+[endoplasmic reticulum] + GDP [endoplasmic reticulum] + phosphate [endoplasmic reticulum] + KLMA_10654_COP_coated [endoplasmic reticulum]. KLMA_10654_COPII_TransM_ERGL1B_sec_Sec12p_Sar1p_Sec23p_Sec24p_Bet1p_Bos1p_complex Pre budding complex forming for soluble proteins, no gene assigned.
- KLMA_10654_COP_coated [endoplasmic reticulum] -> KLMA 10654 COP coated [cytoplasm]. KLMA_10654_COPII_common_ERGLA_Sec12p_Sar1p_Sec23p_Sec24p_Erv29p COPII formation, no gene assigned.
- H2O [cytoplasm] + GTP [cytoplasm] + KLMA 10654 COP coated [cytoplasm] -> H+ [cytoplasm] + phosphate [cytoplasm] + GDP [cytoplasm] + KLMA_10654[Golgi] [Golgi]. KLMA_10654_COPII_common_ERGLA_Ypt1p_Uso1p_bug1p_Bet3p_Bet5p_Trs20p_Trs23p_Trs31p_Trs33p COPII fusion, no gene assigned.
- 39 H2O[endoplasmic reticulum] + 39 ATP [endoplasmic reticulum] + KLMA_10655 [endoplasmic reticulum] -> 39 H+[endoplasmic reticulum] + 39 phosphate [endoplasmic reticulum] + 39 ADP [endoplasmic reticulum] + KLMA_10655_misf [endoplasmic reticulum]. KLMA 10655 ERAD misfold sec Kar2p complex, no gene assigned.
- 390 H2O[endoplasmic reticulum] + 390 ATP [endoplasmic reticulum] + KLMA_10655_misf2 [endoplasmic reticulum] -> 390 H+[endoplasmic reticulum] + 390 phosphate [endoplasmic reticulum] + 390 ADP [endoplasmic reticulum] + KLMA_10655_misfolding_acc [endoplasmic reticulum]. KLMA 10655 cycle accumulation sec acc kar2p complex, no gene assigned.
- H2O[endoplasmic reticulum] + GTP [endoplasmic reticulum] + KLMA_10655 [endoplasmic reticulum] -> H+[endoplasmic reticulum] + GDP [endoplasmic reticulum] + phosphate [endoplasmic reticulum] + KLMA_10655_COP_coated [endoplasmic reticulum]. KLMA_10655_COPII_TransM_ERGL1B_sec_Sec12p_Sar1p_Sec23p_Sec24p_Bet1p_Bos1p_complex Pre budding complex forming for soluble proteins, no gene assigned.
- KLMA_10655_COP_coated [endoplasmic reticulum] -> KLMA 10655 COP coated [cytoplasm]. KLMA_10655_COPII_common_ERGLA_Sec12p_Sar1p_Sec23p_Sec24p_Erv29p COPII formation, no gene assigned.
- H2O [cytoplasm] + GTP [cytoplasm] + KLMA 10655 COP coated [cytoplasm] -> H+ [cytoplasm] + phosphate [cytoplasm] + GDP [cytoplasm] + KLMA_10655[Golgi] [Golgi]. KLMA_10655_COPII_common_ERGLA_Ypt1p_Uso1p_bug1p_Bet3p_Bet5p_Trs20p_Trs23p_Trs31p_Trs33p COPII fusion, no gene assigned.
- 9 H2O[endoplasmic reticulum] + KLMA_10656_M9_misf_G1 [endoplasmic reticulum] -> 9 D-mannose [endoplasmic reticulum] + KLMA_10656_M9_misf_G2 [endoplasmic reticulum]. KLMA_10656_M9_ER demanosylation_s_ERAD3A_sec_Mns1p_complex, no gene assigned.
- 9 H2O[endoplasmic reticulum] + KLMA_10656_M9_misf_G2 [endoplasmic reticulum] -> 9 D-mannose [endoplasmic reticulum] + KLMA_10656_M9_misf_G3 [endoplasmic reticulum]. KLMA_10656_M9_ERNG_FL_NG_Htm1p_Pdi1P complex ER demanosylation, no gene assigned.
- 290 H2O[endoplasmic reticulum] + 290 ATP [endoplasmic reticulum] + KLMA_10656_M9_misf2 [endoplasmic reticulum] -> 290 H+[endoplasmic reticulum] + 290 phosphate [endoplasmic reticulum] + 290 ADP [endoplasmic reticulum] + KLMA_10656_M9_misfolding_acc [endoplasmic reticulum]. KLMA 10656 M9 cycle accumulation sec acc kar2p complex, no gene assigned.
- H2O[endoplasmic reticulum] + KLMA_10658_OG_M1_M9_misf_G1 [endoplasmic reticulum] -> D-mannose [endoplasmic reticulum] + KLMA_10658_OG_M1_M9_misf_G2 [endoplasmic reticulum]. KLMA_10658_OG_M1_M9_ER demanosylation_s_ERAD3A_sec_Mns1p_complex, no gene assigned.
- H2O[endoplasmic reticulum] + KLMA_10658_OG_M1_M9_misf_G2 [endoplasmic reticulum] -> D-mannose [endoplasmic reticulum] + KLMA_10658_OG_M1_M9_misf_G3 [endoplasmic reticulum]. KLMA_10658_OG_M1_M9_ERNG_FL_NG_Htm1p_Pdi1P complex ER demanosylation, no gene assigned.
- 230 H2O[endoplasmic reticulum] + 230 ATP [endoplasmic reticulum] + KLMA_10658_OG_M1_M9_misf2 [endoplasmic reticulum] -> 230 H+[endoplasmic reticulum] + 230 phosphate [endoplasmic reticulum] + 230 ADP [endoplasmic reticulum] + KLMA_10658_OG_M1_M9_misfolding_acc [endoplasmic reticulum]. KLMA 10658 OG M1 M9 cycle accumulation sec acc kar2p complex, no gene assigned.
- 34 H2O[endoplasmic reticulum] + 34 ATP [endoplasmic reticulum] + KLMA_10678 [endoplasmic reticulum] -> 34 H+[endoplasmic reticulum] + 34 phosphate [endoplasmic reticulum] + 34 ADP [endoplasmic reticulum] + KLMA_10678_misf [endoplasmic reticulum]. KLMA 10678 ERAD misfold sec Kar2p complex, no gene assigned.
- 6-O-2-O-alpha-D-mannosyl-(1-2)-{alpha-D-mannosyl-2-O-((2-aminoethyl)phosphoryl)-(1-2)-alpha-D-mannosyl-(1-6)-2-O-((2-aminoethyl)phosphoryl)-alpha-D-mannosyl-(1-4)-alpha-D-glucosaminyl}-O-inositol-P-ceramide C (C26) [endoplasmic reticulum] + KLMA_20690 [endoplasmic reticulum] -> H2O[endoplasmic reticulum] + KLMA_20690_GPI_G6 [endoplasmic reticulum]. KLMA_20690_GPI_GPI transfer using sugar and lipid dispatched from misfolded GPI protein_GPIR_complex, no gene assigned.
- 2 dolichyl D-mannosyl phosphate [endoplasmic reticulum] + KLMA_20690_GPI_G6 [endoplasmic reticulum] -> 2 dolichyl phosphate[endoplasmic reticulum] + KLMA_20690_GPI_G6_OG_M1 [endoplasmic reticulum]. KLMA_20690_GPI_G6_OG_EROG_Pmt2p_Pmt5p_Pmt1p_Pmt6p_Pmt4p_Pmt3p_complex ER O-glycosylation, no gene assigned.
- 7 Glucose(3)Mannose(9)GlucoseNAc(2)-PP-dolichol [endoplasmic reticulum] + KLMA_20690_GPI_G6_OG_M1 [endoplasmic reticulum] -> 7 dolichyl phosphate[endoplasmic reticulum] + KLMA_20690_GPI_G6_OG_M1_G3M9 [endoplasmic reticulum]. KLMA_20690_GPI_G6_OG_M1_ERNG_NG_OSTC_complex ER N-glycosylation, no gene assigned.
- 7 H2O[endoplasmic reticulum] + KLMA_20690_GPI_G6_OG_M1_G3M9 [endoplasmic reticulum] -> 7 D-glucose[endoplasmic reticulum] + KLMA_20690_GPI_G6_OG_M1_G2M9 [endoplasmic reticulum]. KLMA_20690_GPI_G6_OG_M1_ERNG_FLI_NG_Cwh41p_complex ER Glycan trimming I, no gene assigned.
- 7 H2O[endoplasmic reticulum] + KLMA_20690_GPI_G6_OG_M1_G2M9 [endoplasmic reticulum] -> 7 D-glucose[endoplasmic reticulum] + KLMA_20690_GPI_G6_OG_M1_G1M9 [endoplasmic reticulum]. KLMA_20690_GPI_G6_OG_M1_ERNG_FLII_NG_Rot2p_complex ER Glycan trimming II, no gene assigned.
- 7 H2O[endoplasmic reticulum] + KLMA_20690_GPI_G6_OG_M1_G1M9 [endoplasmic reticulum] -> 7 D-glucose[endoplasmic reticulum] + KLMA_20690_GPI_G6_OG_M1_M9 [endoplasmic reticulum]. KLMA_20690_GPI_G6_OG_M1_ERNG_FLIII_NG_Rot2p_complex ER Glycan trimming III, no gene assigned.
- 7 H2O[endoplasmic reticulum] + KLMA_20690_GPI_G6_OG_M1_M9 [endoplasmic reticulum] -> 7 D-mannose [endoplasmic reticulum] + KLMA_20690_GPI_G6_OG_M1_M8 [endoplasmic reticulum]. KLMA_20690_GPI_G6_OG_M1_ERNG_FLIV_NG_Mns1p_complex ER demanosylation I, no gene assigned.
- H2O[endoplasmic reticulum] + GTP [endoplasmic reticulum] + KLMA_20690_GPI_G6_OG_M1_M8 [endoplasmic reticulum] -> H+[endoplasmic reticulum] + GDP [endoplasmic reticulum] + phosphate [endoplasmic reticulum] + KLMA_20690_GPI_G6_OG_M1_M8_GPI_G1_COP [endoplasmic reticulum]. KLMA_20690_GPI_G6_OG_M1_M8_COPII_GPI_ERGL1C_sec_Sec12p_Sar1p_Sec23p_Sec24p_Emp24p_Erp1p_Erp2p_Erv25p_Bos1p_Bet1p_complex Pre budding complex forming for GPI-anchored proteins, no gene assigned.
- KLMA_20690_GPI_G6_OG_M1_M8_GPI_G1_COP [endoplasmic reticulum] -> KLMA 20690 GPI G6 OG M1 M8 GPI G2 COP [cytoplasm]. KLMA_20690_GPI_G6_OG_M1_M8_COPII_GPI_ERGLB_Sec13p_Sec31p_Sec16p_Sed4p_Sec5p_Sec17p COPII formation, no gene assigned.
- H2O [cytoplasm] + GTP [cytoplasm] + KLMA 20690 GPI G6 OG M1 M8 GPI G2 COP [cytoplasm] -> H+ [cytoplasm] + phosphate [cytoplasm] + GDP [cytoplasm] + KLMA 20690 GPI G6 OG M1 M8[Golgi] [Golgi]. KLMA_20690_GPI_G6_OG_M1_M8_COPII_GPI_ERGLB_Ypt1p_Uso1p_bug1p_Bet3p_Bet5p_Trs20p_Trs23p_Trs31p_Trs33p COPII fusion, no gene assigned.
- 15 H2O[endoplasmic reticulum] + 15 ATP [endoplasmic reticulum] + KLMA_20690_GPI_G6_OG_M1_M9 [endoplasmic reticulum] -> 15 H+[endoplasmic reticulum] + 15 phosphate [endoplasmic reticulum] + 15 ADP [endoplasmic reticulum] + KLMA_20690_GPI_G6_OG_M1_M9_misf [endoplasmic reticulum]. KLMA 20690 GPI G6 OG M1 M9 ERAD misfold sec Kar2p complex, no gene assigned.
- 340 H2O[endoplasmic reticulum] + 340 ATP [endoplasmic reticulum] + KLMA_10678_misf2 [endoplasmic reticulum] -> 340 H+[endoplasmic reticulum] + 340 phosphate [endoplasmic reticulum] + 340 ADP [endoplasmic reticulum] + KLMA_10678_misfolding_acc [endoplasmic reticulum]. KLMA 10678 cycle accumulation sec acc kar2p complex, no gene assigned.
- H2O[endoplasmic reticulum] + GTP [endoplasmic reticulum] + KLMA_10678 [endoplasmic reticulum] -> H+[endoplasmic reticulum] + GDP [endoplasmic reticulum] + phosphate [endoplasmic reticulum] + KLMA_10678_COP_coated [endoplasmic reticulum]. KLMA_10678_COPII_TransM_ERGL1B_sec_Sec12p_Sar1p_Sec23p_Sec24p_Bet1p_Bos1p_complex Pre budding complex forming for soluble proteins, no gene assigned.
- KLMA_10678_COP_coated [endoplasmic reticulum] -> KLMA 10678 COP coated [cytoplasm]. KLMA_10678_COPII_common_ERGLA_Sec12p_Sar1p_Sec23p_Sec24p_Erv29p COPII formation, no gene assigned.
- H2O [cytoplasm] + GTP [cytoplasm] + KLMA 10678 COP coated [cytoplasm] -> H+ [cytoplasm] + phosphate [cytoplasm] + GDP [cytoplasm] + KLMA_10678[Golgi] [Golgi]. KLMA_10678_COPII_common_ERGLA_Ypt1p_Uso1p_bug1p_Bet3p_Bet5p_Trs20p_Trs23p_Trs31p_Trs33p COPII fusion, no gene assigned.
- 3 H2O[endoplasmic reticulum] + KLMA_10684_M9_misf_G1 [endoplasmic reticulum] -> 3 D-mannose [endoplasmic reticulum] + KLMA_10684_M9_misf_G2 [endoplasmic reticulum]. KLMA_10684_M9_ER demanosylation_s_ERAD3A_sec_Mns1p_complex, no gene assigned.
- 3 H2O[endoplasmic reticulum] + KLMA_10684_M9_misf_G2 [endoplasmic reticulum] -> 3 D-mannose [endoplasmic reticulum] + KLMA_10684_M9_misf_G3 [endoplasmic reticulum]. KLMA_10684_M9_ERNG_FL_NG_Htm1p_Pdi1P complex ER demanosylation, no gene assigned.
- 80 H2O[endoplasmic reticulum] + 80 ATP [endoplasmic reticulum] + KLMA_10684_M9_misf2 [endoplasmic reticulum] -> 80 H+[endoplasmic reticulum] + 80 phosphate [endoplasmic reticulum] + 80 ADP [endoplasmic reticulum] + KLMA_10684_M9_misfolding_acc [endoplasmic reticulum]. KLMA 10684 M9 cycle accumulation sec acc kar2p complex, no gene assigned.
- H2O[endoplasmic reticulum] + KLMA_10689_GPI_G2 [endoplasmic reticulum] -> oleate [endoplasmic reticulum] + KLMA_10689_GPI_G3 [endoplasmic reticulum]. KLMA_10689_GPI_removal of the unsaturated acyl chain at the sn-2 position of diacylglycerol to form lyso-GPI_Per1p, no gene assigned.
- hexacosanoyl-CoA [endoplasmic reticulum] + KLMA_10689_GPI_G3 [endoplasmic reticulum] -> H+[endoplasmic reticulum] + coenzyme A[endoplasmic reticulum] + KLMA_10689_GPI_G4 [endoplasmic reticulum]. KLMA_10689_GPI_C26 saturated acyl chain is transferred to the sn-2 position_Gup1p, no gene assigned.
- ceramide-3(C26) [endoplasmic reticulum] + KLMA_10689_GPI_G4 [endoplasmic reticulum] -> 1,2-diacyl-sn-glycerol[endoplasmic reticulum] + KLMA_10689_GPI_G5 [endoplasmic reticulum]. KLMA_10689_GPI_the lipid moiety is further changed to ceramide consisting of PHS with a hydroxy-C26 fatty acid_Cwh43p_Gpi7p_Mcd4p_complex, no gene assigned.
- H2O[endoplasmic reticulum] + KLMA_10689_GPI_G5 [endoplasmic reticulum] -> O-phosphoethanolamine [endoplasmic reticulum] + KLMA_10689_GPI_G6 [endoplasmic reticulum]. KLMA_10689_GPI_removes a PEtN on the second mannose_Ted1p, no gene assigned.

Subsystem: Transport